SRR22360839_bin.14 (ParkinsonLab/Chicken_microbiome): mycolate biosynthesis
Organism: an organism or community that the file does not name
31 reactions and 2 genes.

- (R)-3-Hydroxybutanoyl-[acyl-carrier protein] => H2O + But-2-enoyl-[acyl-carrier protein] in the cytosol. (3R)-3-Hydroxybutanoyl-[acyl-carrier-protein] hydro-lyase (EC 4.2.1.59, 4.2.1.58, 4.2.1.60, 4.2.1.61), encoded by k141_98823_1152_736.
- (R)-3-Hydroxyacyl-[acyl-carrier protein] <=> H2O + But-2-enoyl-[acyl-carrier protein] in the cytosol. 3-hydroxyacyl-[acyl-carrier-protein] dehydratase (n-C4:0) (EC 4.2.1.59, 4.2.1.58, 4.2.1.60, 4.2.1.61), encoded by k141_98823_1152_736.
- D-3-Hydroxyhexanoyl-[acp] <=> H2O + (2E)-Hexenoyl-[acp] in the cytosol. (3R)-3-Hydroxybutanoyl-[acyl-carrier-protein] hydro-lyase (EC 4.2.1.59, 4.2.1.58, 4.2.1.60, 4.2.1.61), encoded by k141_98823_1152_736.
- R-3-hydroxypalmitoyl-acyl-carrierprotein- <=> H2O + (2E)-Hexadecenoyl-[acp] in the cytosol. (3R)-3-Hydroxypalmitoyl-[acyl-carrier-protein] hydro-lyase (EC 4.2.1.59, 4.2.1.58, 4.2.1.60, 4.2.1.61), encoded by k141_98823_1152_736.
- (R)-3-Hydroxydecanoyl-[acyl-carrier protein] <=> H2O + (2E)-Decenoyl-[acp] in the cytosol. (3R)-3-Hydroxybutanoyl-[acyl-carrier-protein] hydro-lyase (EC 4.2.1.59, 4.2.1.58, 4.2.1.60, 4.2.1.61), encoded by k141_98823_1152_736.
- (R)-3-Hydroxyoctanoyl-[acyl-carrier protein] => H2O + (2E)-Octenoyl-[acp] in the cytosol. (3R)-3-Hydroxybutanoyl-[acyl-carrier-protein] hydro-lyase (EC 4.2.1.59, 4.2.1.58, 4.2.1.60, 4.2.1.61), encoded by k141_98823_1152_736.
- HMA <=> H2O + (2E)-Tetradecenoyl-[acp] in the cytosol. (3R)-3-Hydroxypalmitoyl-[acyl-carrier-protein] hydro-lyase (EC 4.2.1.59, 4.2.1.58, 4.2.1.60, 4.2.1.61), encoded by k141_98823_1152_736.
- H+ + Octanoyl-ACP + Malonyl-acyl-carrierprotein- => CO2 + 3-oxodecanoyl-acp + ACP in the cytosol. Octanoyl-[acyl-carrier protein]:malonyl-[acyl-carrier-protein] C-acyltransferase (decarboxylating) (EC 2.3.1.179, 2.3.1.41), encoded by k141_98823_2917_1778.
- H+ + Malonyl-acyl-carrierprotein- + Myristoyl-ACP => CO2 + ACP + 3-oxohexadecanoyl-acp in the cytosol. Tetradecanoyl-[acyl-carrier protein]:malonyl-[acyl-carrier-protein] C-acyltransferase (decarboxylating) (EC 2.3.1.179, 2.3.1.41), encoded by k141_98823_2917_1778.
- H+ + Malonyl-acyl-carrierprotein- + Dodecanoyl-ACP => CO2 + ACP + 3-oxotetradecanoyl-acp in the cytosol. dodecanoyl-[acyl-carrier-protein]:malonyl-[acyl-carrier-protein] C-acyltransferase (decarboxylating) (EC 2.3.1.179, 2.3.1.41), encoded by k141_98823_2917_1778.
- H+ + Malonyl-acyl-carrierprotein- + Butyryl-ACP => CO2 + ACP + 3-Oxohexanoyl-[acp] in the cytosol. butyryl-[acyl-carrier protein]:malonyl-[acyl-carrier-protein] C-acyltransferase (decarboxylating) (EC 2.3.1.179, 2.3.1.41), encoded by k141_98823_2917_1778.
- H+ + Malonyl-acyl-carrierprotein- + Decanoyl-ACP => CO2 + ACP + 3-oxododecanoyl-acp in the cytosol. Decanoyl-[acyl-carrier protein]:malonyl-[acyl-carrier-protein] C-acyltransferase (decarboxylating) (EC 2.3.1.179, 2.3.1.41), encoded by k141_98823_2917_1778.
- H+ + Malonyl-acyl-carrierprotein- + Hexanoyl-ACP => CO2 + ACP + 3-oxooctanoyl-acp in the cytosol. hexanoyl-[acyl-carrier protein]:malonyl-[acyl-carrier-protein] C-acyltransferase (decarboxylating) (EC 2.3.1.179, 2.3.1.41), encoded by k141_98823_2917_1778.
- R-3-hydroxypalmitoyl-acyl-carrierprotein- <=> H2O + 2-Hexadecenoyl-[acyl-carrier protein] in the cytosol. (3R)-3-Hydroxypalmitoyl-[acyl-carrier protein] hydro-lyase (EC 4.2.1.59, 4.2.1.58, 4.2.1.60, 4.2.1.61), encoded by k141_98823_1152_736.
- (R)-3-hydroxy-cis-dodec-5-enoyl-[acyl-carrier protein] => H2O + trans-3-cis-5-dodecenoyl-[acyl-carrier protein] in the cytosol. 3-hydroxyacyl-[acyl-carrier-protein] dehydratase (n-C12:1) (EC 4.2.1.59, 4.2.1.58, 4.2.1.60, 4.2.1.61), encoded by k141_98823_1152_736.
- (R)-3-hydroxy-cis-myristol-7-eoyl-[acyl-carrier protein] => H2O + trans-3-cis-7-myristoleoyl-[acyl-carrier protein] in the cytosol. 3-hydroxyacyl-[acyl-carrier-protein] dehydratase (n-C14:1) (EC 4.2.1.59, 4.2.1.58, 4.2.1.60, 4.2.1.61), encoded by k141_98823_1152_736.
- (R)-3-hydroxy-cis-palm-9-eoyl-[acyl-carrier protein] => H2O + trans-3-cis-9-palmitoleoyl-[acyl-carrier protein] in the cytosol. 3-hydroxyacyl-[acyl-carrier-protein] dehydratase (n-C16:1) (EC 4.2.1.59, 4.2.1.58, 4.2.1.60, 4.2.1.61), encoded by k141_98823_1152_736.
- R-3-Hydroxyoctadecanoyl-acyl-carrierprotein- => H2O + trans-octadec-2-enoyl-[acyl-carrier protein] in the cytosol. 3-hydroxyacyl-[acyl-carrier-protein] dehydratase (n-C18:0) (EC 4.2.1.59, 4.2.1.58, 4.2.1.60, 4.2.1.61), encoded by k141_98823_1152_736.
- (R)-3-hydroxy-cis-vacc-11-enoyl-[acyl-carrier protein] => H2O + trans-3-cis-11-vacceoyl-[acyl-carrier protein] in the cytosol. 3-hydroxyacyl-[acyl-carrier-protein] dehydratase (n-C18:1) (EC 4.2.1.59, 4.2.1.58, 4.2.1.60, 4.2.1.61), encoded by k141_98823_1152_736.
- H+ + Malonyl-acyl-carrierprotein- + cis-dec-3-enoyl-[acyl-carrier protein] => CO2 + ACP + 3-oxo-cis-dodec-5-enoyl-[acyl-carrier protein] in the cytosol. 3-oxoacyl-[acyl-carrier-protein] synthase (n-C12:1) (EC 2.3.1.179, 2.3.1.41), encoded by k141_98823_2917_1778.
- H+ + Malonyl-acyl-carrierprotein- + cis-dodec-5-enoyl-[acyl-carrier protein] => CO2 + ACP + 3-oxo-cis-myristol-7-eoyl-[acyl-carrier protein] in the cytosol. 3-oxoacyl-[acyl-carrier-protein] synthase (n-C14:1) (EC 2.3.1.179, 2.3.1.41), encoded by k141_98823_2917_1778.
- H+ + Malonyl-acyl-carrierprotein- + Tetradecenoyl-ACP => CO2 + ACP + 3-oxo-cis-palm-9-eoyl-[acyl-carrier protein] in the cytosol. 3-oxoacyl-[acyl-carrier-protein] synthase (n-C16:1) (EC 2.3.1.179, 2.3.1.41), encoded by k141_98823_2917_1778.
- H+ + Malonyl-acyl-carrierprotein- + Palmitoyl-ACP => CO2 + ACP + 3-Oxooctadecanoyl-[acyl-carrier protein] in the cytosol. 3-oxoacyl-[acyl-carrier-protein] synthase (n-C18:0) (EC 2.3.1.179, 2.3.1.41), encoded by k141_98823_2917_1778.
- H+ + Malonyl-acyl-carrierprotein- + Hexadecenoyl-ACP => CO2 + ACP + 3-oxo-cis-vacc-11-enoyl-[acyl-carrier protein] in the cytosol. 3-oxoacyl-[acyl-carrier-protein] synthase (n-C18:1) (EC 2.3.1.179, 2.3.1.41), encoded by k141_98823_2917_1778.
- 12 H+ + 8 NADPH + 4 Malonyl-acyl-carrierprotein- + Iso-C6:0 ACP => 4 H2O + 8 NADP + 4 CO2 + 4 ACP + Iso-C14:0 ACP in the cytosol. b-ketoacyl synthetase (Iso-C14:0) (EC 2.3.1.179, 2.3.1.41), encoded by k141_98823_2917_1778.
- 12 H+ + 8 NADPH + 4 Malonyl-acyl-carrierprotein- + Iso-C7:0 ACP => 4 H2O + 8 NADP + 4 CO2 + 4 ACP + iso-C15:0 ACP in the cytosol. b-ketoacyl synthetase (Iso-C15:0) (EC 2.3.1.179, 2.3.1.41), encoded by k141_98823_2917_1778.
- 15 H+ + 10 NADPH + 5 Malonyl-acyl-carrierprotein- + Fatty Acid (n-C5:0 ACP) => 5 H2O + 10 NADP + 5 CO2 + 5 ACP + pentadecanoyl-ACP (n-C15:0ACP) in the cytosol. b-ketoacyl synthetase (C15:0) (EC 2.3.1.179, 2.3.1.41), encoded by k141_98823_2917_1778.
- 15 H+ + 10 NADPH + 5 Malonyl-acyl-carrierprotein- + Iso-C6:0 ACP => 5 H2O + 10 NADP + 5 CO2 + 5 ACP + Iso-C16:0 ACP in the cytosol. b-ketoacyl synthetase (Iso-C16:0) (EC 2.3.1.179, 2.3.1.41), encoded by k141_98823_2917_1778.
- 18 H+ + 12 NADPH + 6 Malonyl-acyl-carrierprotein- + Fatty Acid (n-C5:0 ACP) => 6 H2O + 12 NADP + 6 CO2 + 6 ACP + heptadecanoyl-ACP (n-C17:0ACP) in the cytosol. b-ketoacyl synthetase (C17:0) (EC 2.3.1.179, 2.3.1.41), encoded by k141_98823_2917_1778.
- H+ + Malonyl-acyl-carrierprotein- => CO2 + Acetyl-ACP in the cytosol. MALONYL-ACPDECARBOX-RXN (EC 2.3.1.179, 2.3.1.41), encoded by k141_98823_2917_1778.
- H+ + Malonyl-acyl-carrierprotein- + Acetyl-ACP => CO2 + ACP + Acetoacetyl-ACP in the cytosol. Acyl-[acyl-carrier-protein]:malonyl-[acyl-carrier-protein] C-acyltransferase (decarboxylating) (EC 2.3.1.179, 2.3.1.41), encoded by k141_98823_2917_1778.